Recon 2.2 (macsbio/efmviz): Fatty acid oxidation (part 7 of 7)
Organism: an organism or community that the file does not name
1175 reactions and 87 genes.

995. RE3157, EC 1.3.3.6
   (6Z,9Z,12Z,15Z,18Z)-tetracosapentaenoyl-CoA(4-) → trans-2-all-cis-6,9,12,15,18-tetracosahexaenoyl-CoA  (peroxisome)
   Genes: HGNC:119 or HGNC:120 or HGNC:121

996. RE3624, EC 1.3.3.6
   cis-6-dodecenoyl-CoA → (2-trans,6-cis)-dodeca-2,6-dienoyl-CoA  (peroxisome)
   Genes: HGNC:119 or HGNC:120 or HGNC:121

997. fatty acid omega oxidation(C16-->w-OHC16)er
   palmitate → 16-hydroxypalmitate  (endoplasmic reticulum)
   Genes: HGNC:2645 and HGNC:2646
   Evidence: PMID 9827430
   Note: NOTES: PMID: 9827430-this reaction is omega oxidation of palmitic acid occuring in the microsomes.the dicarboxylic acid in then transported to peroxisomes

998. transport of w-hydroxypalmitic acid by diffusion
   16-hydroxypalmitate [endoplasmic reticulum] → 16-hydroxypalmitate [cytoplasm]
   Note: NOTES: free fatty acids transported by simple diffusion, fatty acid transport proteins may be involved. Depends on the physiological concentration of these fatty acids.

999. fatty acid omega oxidation(w-OHC16-->C16DC)c
   16-hydroxypalmitate → hexadecanedioic acid  (cytoplasm)
   Genes: HGNC:253 and HGNC:403
   Note: NOTES: undergoes series of beta oxidation cycles to generate C8DC,C6DC,C4DC and acetate. The extra one proton was obtained in the product, from the aldehyde form of the omega-hydroxy palmitic acid (i.e. An intermediate not shown in this reaction). This was done in-order to balance the reaction and also to obtain the dicarboxylic form of the palmitic acid.

1000. transport of hexadecanedioc acid by diffusion
   hexadecanedioic acid [cytoplasm] → hexadecanedioic acid [endoplasmic reticulum]
   Note: NOTES: free fatty acids transported by simple diffusion, fatty acid transport proteins may be involved. Depends on the physiological concentration of these fatty acids.

1001. fatty acid activation(C16DC)er
   hexadecanedioic acid → hexadecanedioylcoa  (endoplasmic reticulum)
   Genes: HGNC:16526
   Note: NOTES: the enzyme is not yet charecterized at the molecular level.this evidence taken from mouse experiment.

1002. transport of hexadecanedioc acid by diffusion
   hexadecanedioic acid [endoplasmic reticulum] → hexadecanedioic acid [cytoplasm]
   Note: NOTES: free fatty acids transported by simple diffusion, fatty acid transport proteins may be involved. Depends on the physiological concentration of these fatty acids.

1003. transport of w-hydroxypalmitic acid by diffusion
   16-hydroxypalmitate [cytoplasm] → 16-hydroxypalmitate [endoplasmic reticulum]
   Note: NOTES: free fatty acids transported by simple diffusion, fatty acid transport proteins may be involved. Depends on the physiological concentration of these fatty acids.

1004. fatty acid beta oxidation(C24:1-->C22:1)x
   (15Z)-tetracosenoyl-CoA(4-) → acetyl-CoA(4-) + 13-docosenoylcoa  (peroxisome)
   Genes: (HGNC:10606 and HGNC:119 and HGNC:5213) or (HGNC:119 and HGNC:5213 and HGNC:82)
   Note: NOTES: one cycle of peroxisomal beta oxidation

1005. fatty acid beta oxidation(C22:1-->C20:1)x
   13-docosenoylcoa → acetyl-CoA(4-) + 11-eicosenoylcoa  (peroxisome)
   Genes: HGNC:119 and HGNC:3247 and HGNC:5213 and HGNC:82
   Note: NOTES: one cycle of peroxisomal beta oxidation

1006. fatty acid beta xoidation(C20:1-->C18:1)x
   11-eicosenoylcoa → acetyl-CoA(4-) + oleoyl-CoA(4-)  (peroxisome)
   Genes: HGNC:119 and HGNC:3247 and HGNC:5213 and HGNC:82
   Note: NOTES: one cycle of peroxisomal beta oxidation

1007. fatty acid beta xoidation(C18:1-->C16:1)x
   oleoyl-CoA(4-) → acetyl-CoA(4-) + 7-hexadecenoylcoa  (peroxisome)
   Genes: HGNC:119 and HGNC:3247 and HGNC:5213 and HGNC:82

1008. fatty acid beta xoidation(C16:1-->C14:1)x
   7-hexadecenoylcoa → acetyl-CoA(4-) + 5-tetradecenoylcoa  (peroxisome)
   Genes: HGNC:119 and HGNC:3247 and HGNC:5213 and HGNC:82

1009. fatty acid beta xoidation(C14:1-->C12:1)x
   5-tetradecenoylcoa → acetyl-CoA(4-) + cis-dodec-3-enoyl-CoA(4-)  (peroxisome)
   Genes: HGNC:119 and HGNC:3247 and HGNC:5213 and HGNC:82

1010. isomerization(C12:1)x
   cis-dodec-3-enoyl-CoA(4-) → trans-dodec-2-enoyl-CoA(4-)  (peroxisome)
   Genes: HGNC:14601 or HGNC:3247

1011. fatty acid beta oxidation(C5-->C5OH)m
   3-methylbut-2-enoyl-CoA(4-) → 3-hydroxyisovaleryl-CoA  (mitochondrion)
   Note: NOTES: alpha keto acid decarboxylase catalyzes leucine degradation, due to the absence of the next enzyme i.e acyl coA dehydrogenase isovaleryl coA accumulates and combines with free carnitine forming C5OH fattyl acyl carnitine.HMDB00754

1012. absorption or uptake of 13-docosenoic acid into cells
   erucic acid [extracellular space] → 13-docosenoylcoa [cytoplasm]
   Genes: HGNC:10995 or HGNC:10996 or HGNC:10997 or HGNC:10998 or HGNC:11000
   Note: NOTES: fatty acid transport proteins mediate the uptake of long and very long chain fatty acids. These transport proteins are widely distributed and thought to possess fatty acid activating properties. May requires other proteins also.

1013. transport of Isovaleryl-CoA from mitochondria into cytosol
   isovaleryl-CoA(4-) [mitochondrion] → isovaleryl-CoA(4-) [cytoplasm]
   Genes: HGNC:2690
   Note: NOTES: acyl coA binding protein is localized in cytosol, nucelus, golgi, E.R., mitochondrial inter memebrane space. In mitochondria its released when the integrity of the organelle is compromised. It has wide role in lipid metabolism, also acts as a coA transporter between different cellular compartments. can transport accumulated acyl coAs from cutosol into mitochondria for beta oxidation or into cytosol for either transport into other compartemnts or for elliciting signalling cascades.

1014. uptake of vaccenic acid by cells
   trans-vaccenate [extracellular space] → (11E)-octadecenoyl-CoA(4-) [cytoplasm]
   Genes: HGNC:10995 or HGNC:10996 or HGNC:10997 or HGNC:10998 or HGNC:11000
   Note: NOTES: fatty acid transport proteins mediate the uptake of long and very long chain fatty acids. These transport proteins are widely distributed and thought to possess fatty acid activating properties. May requires other proteins also.

1015. carnitine acyltransferase II, EC 2.3.1.21
   O-palmitoyl-L-carnitine → (R)-carnitine + palmitoyl-CoA(4-)  (mitochondrion)
   Genes: HGNC:2330

1016. carnitine acyltransferase II, EC 2.3.1.21
   stearoylcarnitine → (R)-carnitine + stearoyl-CoA(4-)  (mitochondrion)
   Genes: HGNC:2330

1017. electron transfer flavoprotein
   Oxidized flavoprotein → Reduced flavoprotein  (mitochondrion)
   Genes: HGNC:3481 and HGNC:3482
   Note: NOTES: TV (5/4/05) Voet p.571

1018. Electron transfer flavoprotein-ubiquinone oxidoreductase, EC 1.5.5.1
   Reduced flavoprotein + coenzyme Q10 → Oxidized flavoprotein + ubiquinol-10  (mitochondrion)
   Genes: HGNC:3483
   Note: NOTES: TV Ruzicka F, JBC, 1977

1019. fatty-acid--CoA ligase, EC 6.2.1.3
   pentadecanoic acid → pentadecanoyl Coenzyme A  (cytoplasm)
   Genes: HGNC:3571 or HGNC:3569 or HGNC:3570 or HGNC:3570 or HGNC:16496 or HGNC:16496

1020. fatty-acid--CoA ligase, EC 6.2.1.3
   pentadecanoyl Coenzyme A → pentadecanoic acid  (cytoplasm)
   Genes: HGNC:3571 or HGNC:3569 or HGNC:3570 or HGNC:3570 or HGNC:16496 or HGNC:16496

1021. fatty-acid--CoA ligase, EC 6.2.1.3
   margarate → heptadecanoyl coa  (cytoplasm)
   Genes: HGNC:3571 or HGNC:3569 or HGNC:3570 or HGNC:3570 or HGNC:16496 or HGNC:16496

1022. fatty-acid--CoA ligase, EC 6.2.1.3
   heptadecanoyl coa → margarate  (cytoplasm)
   Genes: HGNC:3571 or HGNC:3569 or HGNC:3570 or HGNC:3570 or HGNC:16496 or HGNC:16496

1023. fatty-acid--CoA ligase, EC 6.2.1.3
   elaidate → trans-2-octadecenoyl-CoA  (cytoplasm)
   Genes: HGNC:3569

1024. fatty-acid--CoA ligase, EC 6.2.1.3
   trans-2-octadecenoyl-CoA → elaidate  (cytoplasm)
   Genes: HGNC:3569

1025. fatty-acid--CoA ligase, EC 6.2.1.3
   gamma-linolenate → gamma-linolenoyl-CoA(4-)  (cytoplasm)
   Genes: HGNC:16496 or HGNC:16526 or HGNC:24174 or HGNC:3569 or HGNC:3570 or HGNC:3571

1026. fatty-acid--CoA ligase, EC 6.2.1.3
   gamma-linolenoyl-CoA(4-) → gamma-linolenate  (cytoplasm)
   Genes: HGNC:16496 or HGNC:16526 or HGNC:24174 or HGNC:3569 or HGNC:3570 or HGNC:3571

1027. fatty-acid--CoA ligase, EC 6.2.1.3
   alpha-linolenate → alpha-linolenoyl-CoA  (cytoplasm)
   Genes: HGNC:3569
   Note: NOTES: NJ, RE3114C

1028. fatty-acid--CoA ligase, EC 6.2.1.3
   alpha-linolenoyl-CoA → alpha-linolenate  (cytoplasm)
   Genes: HGNC:3569
   Note: NOTES: NJ, RE3114C

1029. fatty-acid--CoA ligase, EC 6.2.1.3
   all-cis-octadeca-6,9,12,15-tetraenoic acid → (6Z,9Z,12Z,15Z)-octadecatetraenoyl-CoA(4-)  (cytoplasm)
   Genes: HGNC:3569

1030. fatty-acid--CoA ligase, EC 6.2.1.3
   (6Z,9Z,12Z,15Z)-octadecatetraenoyl-CoA(4-) → all-cis-octadeca-6,9,12,15-tetraenoic acid  (cytoplasm)
   Genes: HGNC:3569

1031. EC:6.2.1.3
   all-cis-octadeca-6,9,12,15-tetraenoic acid → stearoyl-CoA(4-)  (cytoplasm)
   Genes: HGNC:10996 or HGNC:16496 or HGNC:16526 or HGNC:24174 or HGNC:3569 or HGNC:3570 or HGNC:3571

1032. fatty-acid--CoA ligase, EC 6.2.1.3
   all-cis-icosa-8,11,14-trienoate → all-cis-icosa-8,11,14-trienoyl-CoA  (cytoplasm)
   Genes: HGNC:3569

1033. fatty-acid--CoA ligase, EC 6.2.1.3
   all-cis-icosa-8,11,14-trienoyl-CoA → all-cis-icosa-8,11,14-trienoate  (cytoplasm)
   Genes: HGNC:3569

1034. RE3104
   all-cis-icosa-8,11,14-trienoyl-CoA → trans-2-cis,cis,cis-8,11,14-eicosatetraenoyl-CoA  (cytoplasm)

1035. RE3104
   trans-2-cis,cis,cis-8,11,14-eicosatetraenoyl-CoA → all-cis-icosa-8,11,14-trienoyl-CoA  (cytoplasm)

1036. fatty-acid--CoA ligase, EC 6.2.1.3
   all-cis-5,8,11,14,17-icosapentaenoate → (5Z,8Z,11Z,14Z,17Z)-icosapentaenoyl-CoA(4-)  (cytoplasm)
   Genes: HGNC:3569 or HGNC:16496

1037. fatty-acid--CoA ligase, EC 6.2.1.3
   (5Z,8Z,11Z,14Z,17Z)-icosapentaenoyl-CoA(4-) → all-cis-5,8,11,14,17-icosapentaenoate  (cytoplasm)
   Genes: HGNC:3569 or HGNC:16496

1038. fatty-acid--CoA ligase, EC 6.2.1.3
   phytanate → phytanoyl-CoA(4-)  (cytoplasm)
   Genes: HGNC:10996

1039. fatty-acid--CoA ligase, EC 6.2.1.3
   phytanoyl-CoA(4-) → phytanate  (cytoplasm)
   Genes: HGNC:10996

1040. fatty-acid--CoA ligase, EC 6.2.1.3
   all-cis-docosa-7,10,13,16-tetraenoic acid → (7Z,10Z,13Z,16Z)-docosatetraenoyl-CoA(4-)  (cytoplasm)
   Genes: HGNC:3569

1041. fatty-acid--CoA ligase, EC 6.2.1.3
   (7Z,10Z,13Z,16Z)-docosatetraenoyl-CoA(4-) → all-cis-docosa-7,10,13,16-tetraenoic acid  (cytoplasm)
   Genes: HGNC:3569

1042. fatty-acid--CoA ligase, EC 6.2.1.3
   (4Z,7Z,10Z,13Z,16Z)-docosa-4,7,10,13,16-pentaenoic acid → docosa-4,7,10,13,16-pentaenoyl coenzyme A  (cytoplasm)
   Genes: HGNC:3569

1043. fatty-acid--CoA ligase, EC 6.2.1.3
   docosa-4,7,10,13,16-pentaenoyl coenzyme A → (4Z,7Z,10Z,13Z,16Z)-docosa-4,7,10,13,16-pentaenoic acid  (cytoplasm)
   Genes: HGNC:3569

1044. fatty-acid--CoA ligase, EC 6.2.1.3
   (4Z,7Z,10Z,13Z,16Z,19Z)-docosahexaenoate → docosahexaenoyl-CoA(4-)  (cytoplasm)
   Genes: HGNC:3569

1045. RE3147
   docosahexaenoyl-CoA(4-) → Adrenoyl-CoA  (cytoplasm)

1046. RE3147
   Adrenoyl-CoA → docosahexaenoyl-CoA(4-)  (cytoplasm)

1047. fatty-acid--CoA ligase, EC 6.2.1.3
   docosahexaenoyl-CoA(4-) → (4Z,7Z,10Z,13Z,16Z,19Z)-docosahexaenoate  (cytoplasm)
   Genes: HGNC:3569

1048. fatty-acid--CoA ligase, EC 6.2.1.3
   tetracosatetraenoic acid n-6 → tetracosatetraenoyl coenzyme A  (cytoplasm)
   Genes: HGNC:3569

1049. fatty-acid--CoA ligase, EC 6.2.1.3
   tetracosatetraenoyl coenzyme A → tetracosatetraenoic acid n-6  (cytoplasm)
   Genes: HGNC:3569

1050. fatty-acid--CoA ligase, EC 6.2.1.3
   tetracosapentaenoic acid, n-6 → (6Z,9Z,12Z,15Z,18Z)-tetracosapentaenoyl-CoA(4-)  (cytoplasm)
   Genes: HGNC:3569 or HGNC:16496

1051. fatty-acid--CoA ligase, EC 6.2.1.3
   (6Z,9Z,12Z,15Z,18Z)-tetracosapentaenoyl-CoA(4-) → tetracosapentaenoic acid, n-6  (cytoplasm)
   Genes: HGNC:3569 or HGNC:16496

1052. RE3160, EC 6.2.1.3
   (6Z,9Z,12Z,15Z,18Z)-tetracosapentaenoyl-CoA(4-) → (6Z,9Z,12Z,15Z,18Z)-tetracosapentaenoate  (cytoplasm)
   Note: NOTES: IT - fixed proton

1053. fatty-acid--CoA ligase, EC 6.2.1.3
   (6Z,9Z,12Z,15Z,18Z)-tetracosapentaenoate → (6Z,9Z,12Z,15Z,18Z)-tetracosapentaenoyl-CoA  (cytoplasm)
   Genes: HGNC:3569

1054. fatty-acid--CoA ligase, EC 6.2.1.3
   (6Z,9Z,12Z,15Z,18Z)-tetracosapentaenoyl-CoA → (6Z,9Z,12Z,15Z,18Z)-tetracosapentaenoate  (cytoplasm)
   Genes: HGNC:3569

1055. RE3160, EC 6.2.1.3
   (6Z,9Z,12Z,15Z,18Z)-tetracosapentaenoate → (6Z,9Z,12Z,15Z,18Z)-tetracosapentaenoyl-CoA(4-)  (cytoplasm)
   Note: NOTES: IT - fixed proton

1056. fatty-acid--CoA ligase, EC 6.2.1.3
   (6Z,9Z,12Z,15Z,18Z,21Z)-tetracosahexaenoate → (6Z,9Z,12Z,15Z,18Z,21Z)-tetracosahexaenoyl-CoA(4-)  (cytoplasm)
   Genes: HGNC:3569 or HGNC:16496

1057. fatty-acid--CoA ligase, EC 6.2.1.3
   (6Z,9Z,12Z,15Z,18Z,21Z)-tetracosahexaenoyl-CoA(4-) → (6Z,9Z,12Z,15Z,18Z,21Z)-tetracosahexaenoate  (cytoplasm)
   Genes: HGNC:3569 or HGNC:16496

1058. fatty-acid--CoA ligase (n-C26:0), EC 6.2.1.3
   cerotate → hexacosanoyl-CoA(4-)  (cytoplasm)
   Genes: HGNC:3569
   Note: NOTES: cytoplasmic version -NJ

1059. fatty-acid--CoA ligase (n-C26:0), EC 6.2.1.3
   hexacosanoyl-CoA(4-) → cerotate  (cytoplasm)
   Genes: HGNC:3569
   Note: NOTES: cytoplasmic version -NJ

1060. 2-hydroxyphytanoyl-CoA lyase, EC 4.1.2
   2-hydroxyphytanoyl-CoA(4-) → formyl-CoA(4-) + Pristanal c  (peroxisome)
   Note: NOTES: pristanal is the fatty aldehyde analog of pristanic acid Catalyzes a carbon-carbon cleavage reaction; cleaves a 2-hydroxy-3-methylacyl-CoA into formyl-CoA and a 2-methyl-branched fatty aldehyde. NJ

1061. RE3072
   formyl-CoA(4-) + Pristanal c → 2-hydroxyphytanoyl-CoA  (peroxisome)
   Genes: HGNC:17856

1062. RE3072
   2-hydroxyphytanoyl-CoA → formyl-CoA(4-) + Pristanal c  (peroxisome)
   Genes: HGNC:17856

1063. RE3073, EC 1.2.1.48
   Pristanal c → (2R,6S,10S)-pristanate  (peroxisome)

1064. RE3074, EC 6.2.1.3
   (2R,6S,10S)-pristanate → (2S)-pristanoyl-CoA  (peroxisome)
   Genes: HGNC:10996 or HGNC:16496 or HGNC:16526 or HGNC:3569 or HGNC:3570 or HGNC:3571
   Note: NOTES: IT - fixed proton

1065. RE2759, EC 5.1.99.4
   (2S)-pristanoyl-CoA → (2R)-pristanoyl-CoA  (peroxisome)
   Genes: HGNC:451

1066. RE2759, EC 5.1.99.4
   (2R)-pristanoyl-CoA → (2S)-pristanoyl-CoA  (peroxisome)
   Genes: HGNC:451

1067. RE3086, EC 1.3.3.6
   (2S)-pristanoyl-CoA → (E)-2,3-didehydropristanoyl-CoA  (peroxisome)
   Genes: HGNC:119 or HGNC:120 or HGNC:121

1068. RE3081, EC 4.2.1.17
   (E)-2,3-didehydropristanoyl-CoA → 3(R)-hydroxy-pristanoyl-CoA  (peroxisome)
   Genes: HGNC:3247

1069. RE3082, EC 1.1.1.35
   3(R)-hydroxy-pristanoyl-CoA → 3-oxopristanoyl-CoA(4-)  (peroxisome)
   Genes: HGNC:3247 or HGNC:5213

1070. RE3082, EC 1.1.1.35
   3-oxopristanoyl-CoA(4-) → 3(R)-hydroxy-pristanoyl-CoA  (peroxisome)
   Genes: HGNC:3247 or HGNC:5213

1071. RE3081, EC 4.2.1.17
   3(R)-hydroxy-pristanoyl-CoA → (E)-2,3-didehydropristanoyl-CoA  (peroxisome)
   Genes: HGNC:3247

1072. RE3074, EC 6.2.1.3
   (2S)-pristanoyl-CoA → (2R,6S,10S)-pristanate  (peroxisome)
   Genes: HGNC:10996 or HGNC:16496 or HGNC:16526 or HGNC:3569 or HGNC:3570 or HGNC:3571
   Note: NOTES: IT - fixed proton

1073. RE3079
   (2R,6S,10S)-pristanate → (2R)-pristanoyl-CoA  (peroxisome)
   Genes: HGNC:10996
   Note: NOTES: IT - fixed proton

1074. RE3079
   (2R)-pristanoyl-CoA → (2R,6S,10S)-pristanate  (peroxisome)
   Genes: HGNC:10996
   Note: NOTES: IT - fixed proton

1075. RE3073, EC 1.2.1.48
   (2R,6S,10S)-pristanate → Pristanal c  (peroxisome)

1076. RE3076, EC 1.2.1.48
   Pristanal c → pristanic acid  (peroxisome)

1077. fatty acid activation(C15)x
   pristanic acid → pristanoyl-CoA  (peroxisome)
   Genes: HGNC:10996
   Evidence: PMID 11591435
   Note: NOTES: PMID:11591435

1078. peroxisomal acyl-CoA thioesterase
   pristanoyl-CoA → pristanic acid  (peroxisome)
   Genes: HGNC:18431

1079. RE3076, EC 1.2.1.48
   pristanic acid → Pristanal c  (peroxisome)

1080. fatty acid beta oxidation(C15br-->C13br)x
   pristanoyl-CoA → propionyl-CoA(4-) + 4,8,12-trimethyltridecanoyl-CoA(4-)  (peroxisome)
   Genes: HGNC:121 and HGNC:3247 and HGNC:5213 and HGNC:82

1081. RE3084, EC 1.3.3.6
   4,8,12-trimethyltridecanoyl-CoA(4-) → (4R,8R,12R)-trimethyl-2E-tridecenoyl-CoA  (peroxisome)
   Genes: HGNC:119 or HGNC:120 or HGNC:121

1082. fatty acid beta oxidation(C13br-->C11br)x
   4,8,12-trimethyltridecanoyl-CoA(4-) → acetyl-CoA(4-) + 2,6,10-trimethyl undecanoylcoa  (peroxisome)
   Genes: HGNC:121 and HGNC:3247 and HGNC:5213 and HGNC:82

1083. fatty acid beta oxidation(C11br-->C9br)x
   2,6,10-trimethyl undecanoylcoa → 4,8 dimethylnonanoyl-CoA + propionyl-CoA(4-)  (peroxisome)
   Genes: HGNC:121 and HGNC:3247 and HGNC:5213 and HGNC:82
   Note: NOTES: In Recon 1, the neutral formula for dmnoncoa should be corrected to C32H56N7O17P3S (HMDB11604) and charged formula to C32H52N7O17P3S with -4 as the charge. Therefore the reaction appears unbalanced here.

1084. Phytanoyl-CoA dioxygenase, peroxisomal, EC 1.14.11.18
   2-oxoglutarate(2-) + phytanoyl-CoA(4-) → 2-hydroxyphytanoyl-CoA(4-) + succinate(2-)  (peroxisome)
   Genes: HGNC:8940

1085. fatty acid alpha oxidation(2-Hydroxyphytanoyl-CoA)(nadp)x
   2-hydroxyphytanoyl-CoA(4-) → formyl-CoA(4-) + pristanic acid  (peroxisome)
   Genes: HGNC:17856 and HGNC:403
   Evidence: PMID 11356164
   Note: NOTES: PMID: 11356164-alpha oxidation of phytanic acid in peroxisome.pristanic acid is then activated and undergoes two cycles of beta oxidation to produce 3 acetyl coA,3 propionyl coA and dimethyl nonoyl coA. This reaction can use either nadp/nad. One molecule of water at the reactant side and one proton to the product side have been added for elemental balancing.

1086. fatty acid alpha oxidation(2-Hydroxyphytanoyl-CoA)(nad)x
   2-hydroxyphytanoyl-CoA(4-) → formyl-CoA(4-) + pristanic acid  (peroxisome)
   Genes: HGNC:17856 and HGNC:403
   Evidence: PMID 11356164
   Note: NOTES: PMID: 11356164-alpha oxidation of phytanic acid in peroxisome.pristanic acid is then activated and undergoes two cycles of beta oxidation to produce 3 acetyl coA,3 propionyl coA and dimethyl nonoyl coA. This reaction can use either nadp/nad. One molecule of water at the reactant side and one proton to the product side have been added for elemental balancing.

1087. peroxisomal acyl-CoA thioesterase
   phytanoyl-CoA(4-) → phytanate  (peroxisome)
   Genes: HGNC:18431

1088. fatty acid activation(C16br)x
   phytanate → phytanoyl-CoA(4-)  (peroxisome)
   Genes: HGNC:10996

1089. carnitine acyltransferase II
   O-tetradecanoyl-L-carnitine → (R)-carnitine + myristoyl-CoA(4-)  (mitochondrion)
   Genes: HGNC:2330

1090. (5-Glutamyl)-peptide:amino-acid 5-glutamyltransferase Arachidonic acid metabolism EC:2.3.2.2
   leukotriene C4(2-) → L-glutamate(1-) + leukotriene D4  (cytoplasm)
   Genes: HGNC:4250 or HGNC:4251 or HGNC:4260 or HGNC:26891 or HGNC:4259 or HGNC:16437 or HGNC:18596 or HGNC:33426

1091. (5-Glutamyl)-peptide:amino-acid 5-glutamyltransferase Arachidonic acid metabolism EC:2.3.2.2
   L-glutamate(1-) + leukotriene D4 → leukotriene C4(2-)  (cytoplasm)
   Genes: HGNC:4250 or HGNC:4251 or HGNC:4260 or HGNC:26891 or HGNC:4259 or HGNC:16437 or HGNC:18596 or HGNC:33426

1092. EC:6.2.1.3
   alpha-linolenate → gamma-linolenoyl-CoA(4-)  (endoplasmic reticulum)
   Genes: HGNC:10996 or HGNC:16496 or HGNC:16526 or HGNC:24174 or HGNC:3569 or HGNC:3570 or HGNC:3571

1093. RE0512, EC 1.1.1.35
   (3S)-3-hydroxylinoleoyl-CoA → 3-oxolinoleoyl-CoA  (cytoplasm)

1094. RE0512, EC 1.1.1.35
   3-oxolinoleoyl-CoA → (3S)-3-hydroxylinoleoyl-CoA  (cytoplasm)

1095. RE1525, EC 1.1.1.35
   (3S)-3-hydroxy-cis,cis-palmito-7,10-dienoyl-CoA → 3-oxo-cis,cis-7,10-hexadecadienoyl-CoA  (cytoplasm)

1096. RE1525, EC 1.1.1.35
   3-oxo-cis,cis-7,10-hexadecadienoyl-CoA → (3S)-3-hydroxy-cis,cis-palmito-7,10-dienoyl-CoA  (cytoplasm)

1097. RE1526, EC 1.1.1.35
   3(S)-hydroxy-5Z,8Z-tetradecadienoyl-CoA → 3-oxo-cis,cis-5,8-tetradecadienoyl-CoA  (cytoplasm)

1098. RE1526, EC 1.1.1.35
   3-oxo-cis,cis-5,8-tetradecadienoyl-CoA → 3(S)-hydroxy-5Z,8Z-tetradecadienoyl-CoA  (cytoplasm)

1099. RE1527, EC 1.1.1.35
   (3S)-3-hydroxydodec-cis-6-enoyl-CoA → 3-oxolaur-6-cis-enoyl-CoA  (cytoplasm)

1100. RE1527, EC 1.1.1.35
   3-oxolaur-6-cis-enoyl-CoA → (3S)-3-hydroxydodec-cis-6-enoyl-CoA  (cytoplasm)

1101. RE2624, EC 5.1.99.4
   3alpha,7alpha,12alpha-trihydroxy-5beta-cholestan-26-oyl-CoA → (25R)-3alpha,7alpha,12alpha-trihydroxy-5beta-cholestan-26-oyl-CoA(4-)  (mitochondrion)
   Genes: HGNC:451

1102. RE2624, EC 5.1.99.4
   (25R)-3alpha,7alpha,12alpha-trihydroxy-5beta-cholestan-26-oyl-CoA(4-) → 3alpha,7alpha,12alpha-trihydroxy-5beta-cholestan-26-oyl-CoA  (mitochondrion)
   Genes: HGNC:451

1103. RE3247, EC 1.3.3.6
   3alpha,7alpha,12alpha-trihydroxy-5beta-cholestan-26-oyl-CoA → 3alpha,7alpha,12alpha-trihydroxy-5beta-cholest-24-en-26-oyl-CoA  (mitochondrion)
   Genes: HGNC:119

1104. RE3248, EC 4.2.1.17
   3alpha,7alpha,12alpha-trihydroxy-5beta-cholest-24-en-26-oyl-CoA → 24(R),25(R)-varanoyl-CoA  (mitochondrion)
   Genes: HGNC:3151 or HGNC:3247 or HGNC:4801 or HGNC:4803

1105. RE3250, EC 1.1.1.35
   24(R),25(R)-varanoyl-CoA → 3alpha,7alpha,12alpha-trihydroxy-24-oxo-5beta-cholestan-26-oyl-CoA(4-)  (mitochondrion)
   Genes: HGNC:3247 or HGNC:4799 or HGNC:4800 or HGNC:5213

1106. RE3250, EC 1.1.1.35
   3alpha,7alpha,12alpha-trihydroxy-24-oxo-5beta-cholestan-26-oyl-CoA(4-) → 24(R),25(R)-varanoyl-CoA  (mitochondrion)
   Genes: HGNC:3247 or HGNC:4799 or HGNC:4800 or HGNC:5213

1107. RE3248, EC 4.2.1.17
   24(R),25(R)-varanoyl-CoA → 3alpha,7alpha,12alpha-trihydroxy-5beta-cholest-24-en-26-oyl-CoA  (mitochondrion)
   Genes: HGNC:3151 or HGNC:3247 or HGNC:4801 or HGNC:4803

1108. RE2624, EC 5.1.99.4
   3alpha,7alpha,12alpha-trihydroxy-5beta-cholestan-26-oyl-CoA → (25R)-3alpha,7alpha,12alpha-trihydroxy-5beta-cholestan-26-oyl-CoA(4-)  (peroxisome)
   Genes: HGNC:451

1109. RE2624, EC 5.1.99.4
   (25R)-3alpha,7alpha,12alpha-trihydroxy-5beta-cholestan-26-oyl-CoA(4-) → 3alpha,7alpha,12alpha-trihydroxy-5beta-cholestan-26-oyl-CoA  (peroxisome)
   Genes: HGNC:451

1110. RE3247, EC 1.3.3.6
   3alpha,7alpha,12alpha-trihydroxy-5beta-cholestan-26-oyl-CoA → 3alpha,7alpha,12alpha-trihydroxy-5beta-cholest-24-en-26-oyl-CoA  (peroxisome)
   Genes: HGNC:119 or HGNC:120 or HGNC:121

1111. RE3248, EC 4.2.1.17
   3alpha,7alpha,12alpha-trihydroxy-5beta-cholest-24-en-26-oyl-CoA → 24(R),25(R)-varanoyl-CoA  (peroxisome)
   Genes: HGNC:3247

1112. RE3250, EC 1.1.1.35
   24(R),25(R)-varanoyl-CoA → 3alpha,7alpha,12alpha-trihydroxy-24-oxo-5beta-cholestan-26-oyl-CoA(4-)  (peroxisome)
   Genes: HGNC:3247 or HGNC:5213

1113. RE3250, EC 1.1.1.35
   3alpha,7alpha,12alpha-trihydroxy-24-oxo-5beta-cholestan-26-oyl-CoA(4-) → 24(R),25(R)-varanoyl-CoA  (peroxisome)
   Genes: HGNC:3247 or HGNC:5213

1114. RE3248, EC 4.2.1.17
   24(R),25(R)-varanoyl-CoA → 3alpha,7alpha,12alpha-trihydroxy-5beta-cholest-24-en-26-oyl-CoA  (peroxisome)
   Genes: HGNC:3247

1115. RE2908, EC 1.1.1.35
   (S)-3-hydroxypalmitoleoyl-CoA → 3-oxopalmitoleoyl-CoA  (cytoplasm)

1116. RE2908, EC 1.1.1.35
   3-oxopalmitoleoyl-CoA → (S)-3-hydroxypalmitoleoyl-CoA  (cytoplasm)

1117. RE2909, EC 1.1.1.35
   cis-(3S)-hydroxytetradec-7-enoyl-CoA → 3-oxomyrist-7-enoyl-CoA  (cytoplasm)

1118. RE2909, EC 1.1.1.35
   3-oxomyrist-7-enoyl-CoA → cis-(3S)-hydroxytetradec-7-enoyl-CoA  (cytoplasm)

1119. RE2910, EC 1.1.1.35
   3(S)-3-hydroxydodecen-(5Z)-oyl-CoA → 3-oxolaur-cis-5-enoyl-CoA  (cytoplasm)

1120. RE2910, EC 1.1.1.35
   3-oxolaur-cis-5-enoyl-CoA → 3(S)-3-hydroxydodecen-(5Z)-oyl-CoA  (cytoplasm)

1121. RE3066, EC 1.14.11.18
   3(S)-phytanoyl-CoA + 2-oxoglutarate(2-) → 2-hydroxyphytanoyl-CoA + succinate(2-)  (peroxisome)
   Genes: HGNC:8940

1122. RE3075, EC 6.2.1.24
   (3S,7R,11R)-phytanate → 3(S)-phytanoyl-CoA  (cytoplasm)

1123. RE3075, EC 6.2.1.24
   3(S)-phytanoyl-CoA → (3S,7R,11R)-phytanate  (cytoplasm)

1124. RE3075, EC 6.2.1.24
   (3S,7R,11R)-phytanate → 3(S)-phytanoyl-CoA  (peroxisome)
   Genes: HGNC:10996
   Note: NOTES: IT - fixed proton

1125. RE3075, EC 6.2.1.24
   3(S)-phytanoyl-CoA → (3S,7R,11R)-phytanate  (peroxisome)
   Genes: HGNC:10996
   Note: NOTES: IT - fixed proton

1126. RE3079
   (2R,6S,10S)-pristanate → (2R)-pristanoyl-CoA  (cytoplasm)

1127. RE3079
   (2R)-pristanoyl-CoA → (2R,6S,10S)-pristanate  (cytoplasm)

1128. RE3104
   trans-2-cis,cis,cis-8,11,14-eicosatetraenoyl-CoA → all-cis-icosa-8,11,14-trienoyl-CoA  (endoplasmic reticulum)

1129. RE3104
   all-cis-icosa-8,11,14-trienoyl-CoA → trans-2-cis,cis,cis-8,11,14-eicosatetraenoyl-CoA  (endoplasmic reticulum)

1130. RE3114, EC 6.2.1.3
   alpha-linolenate → alpha-linolenoyl-CoA  (endoplasmic reticulum)
   Genes: HGNC:10996 or HGNC:16496 or HGNC:16526 or HGNC:3569 or HGNC:3570 or HGNC:3571
   Note: NOTES: IT - fixed proton

1131. RE3114, EC 6.2.1.3
   alpha-linolenoyl-CoA → alpha-linolenate  (endoplasmic reticulum)
   Genes: HGNC:10996 or HGNC:16496 or HGNC:16526 or HGNC:3569 or HGNC:3570 or HGNC:3571
   Note: NOTES: IT - fixed proton

1132. RE3132, EC 6.2.1.3
   all-cis-5,8,11,14,17-icosapentaenoate → (5Z,8Z,11Z,14Z,17Z)-icosapentaenoyl-CoA(4-)  (endoplasmic reticulum)
   Genes: HGNC:10996 or HGNC:16496 or HGNC:16526 or HGNC:3569 or HGNC:3570 or HGNC:3571
   Note: NOTES: IT - fixed proton

1133. RE3132, EC 6.2.1.3
   (5Z,8Z,11Z,14Z,17Z)-icosapentaenoyl-CoA(4-) → all-cis-5,8,11,14,17-icosapentaenoate  (endoplasmic reticulum)
   Genes: HGNC:10996 or HGNC:16496 or HGNC:16526 or HGNC:3569 or HGNC:3570 or HGNC:3571
   Note: NOTES: IT - fixed proton

1134. RE3146, EC 6.2.1.3
   (6Z,9Z,12Z,15Z,18Z,21Z)-tetracosahexaenoate → (6Z,9Z,12Z,15Z,18Z,21Z)-tetracosahexaenoyl-CoA(4-)  (endoplasmic reticulum)
   Genes: HGNC:10996 or HGNC:16496 or HGNC:16526 or HGNC:3569 or HGNC:3570 or HGNC:3571
   Note: NOTES: IT - fixed proton

1135. RE3146, EC 6.2.1.3
   (6Z,9Z,12Z,15Z,18Z,21Z)-tetracosahexaenoyl-CoA(4-) → (6Z,9Z,12Z,15Z,18Z,21Z)-tetracosahexaenoate  (endoplasmic reticulum)
   Genes: HGNC:10996 or HGNC:16496 or HGNC:16526 or HGNC:3569 or HGNC:3570 or HGNC:3571
   Note: NOTES: IT - fixed proton

1136. RE3147
   docosahexaenoyl-CoA(4-) → Adrenoyl-CoA  (endoplasmic reticulum)

1137. RE3147
   Adrenoyl-CoA → docosahexaenoyl-CoA(4-)  (endoplasmic reticulum)

1138. RE3160, EC 6.2.1.3
   (6Z,9Z,12Z,15Z,18Z)-tetracosapentaenoate → (6Z,9Z,12Z,15Z,18Z)-tetracosapentaenoyl-CoA(4-)  (endoplasmic reticulum)
   Genes: HGNC:10996 or HGNC:16496 or HGNC:16526 or HGNC:3569 or HGNC:3570 or HGNC:3571
   Note: NOTES: IT - fixed proton

1139. RE3160, EC 6.2.1.3
   (6Z,9Z,12Z,15Z,18Z)-tetracosapentaenoyl-CoA(4-) → (6Z,9Z,12Z,15Z,18Z)-tetracosapentaenoate  (endoplasmic reticulum)
   Genes: HGNC:10996 or HGNC:16496 or HGNC:16526 or HGNC:3569 or HGNC:3570 or HGNC:3571
   Note: NOTES: IT - fixed proton

1140. RE3250, EC 1.1.1.35
   24(R),25(R)-varanoyl-CoA → 3alpha,7alpha,12alpha-trihydroxy-24-oxo-5beta-cholestan-26-oyl-CoA(4-)  (cytoplasm)

1141. RE3250, EC 1.1.1.35
   3alpha,7alpha,12alpha-trihydroxy-24-oxo-5beta-cholestan-26-oyl-CoA(4-) → 24(R),25(R)-varanoyl-CoA  (cytoplasm)

1142. activation of docosanoic acid for transport
   behenate → behenoyl-CoA(4-)  (cytoplasm)
   Genes: HGNC:24174 or HGNC:29567
   Note: NOTES: cytosolic long chain acyl coA synthatases, also found in E.R.

1143. fatty acid omega oxidation by hydroxylases(C22-->C22DC)er
   behenate → docosanedioicacid  (endoplasmic reticulum)
   Genes: HGNC:2645 and HGNC:2646
   Evidence: PMID 15716582, 19783438
   Note: NOTES: for the production of dicarboxylic acids.PMID: 15716582,PMID: 19783438. one proton was added to the product for elemental and charge balancing.

1144. transport of docosanedioic acid by diffusion
   docosanedioicacid [endoplasmic reticulum] → docosanedioicacid [cytoplasm]
   Note: NOTES: free fatty acids transported by simple diffusion, fatty acid transport proteins may be involved. Depends on the physiological concentration of these fatty acids.

1145. excretion of docosanedioic acid
   docosanedioicacid [cytoplasm] → docosanedioicacid [extracellular space]
   Note: NOTES: high levels may be excreted in urine in case of peroxisomal biogenesis disorders

1146. excretion of docosanedioic acid
   docosanedioicacid [extracellular space] → docosanedioicacid [cytoplasm]
   Note: NOTES: high levels may be excreted in urine in case of peroxisomal biogenesis disorders

1147. transport of docosanedioic acid by diffusion
   docosanedioicacid [cytoplasm] → docosanedioicacid [endoplasmic reticulum]
   Note: NOTES: free fatty acids transported by simple diffusion, fatty acid transport proteins may be involved. Depends on the physiological concentration of these fatty acids.

1148. fatty acid omega oxidation(C22-->w-OHC22)er
   behenate → 22-hydroxydocosanoate  (endoplasmic reticulum)
   Genes: HGNC:2645 and HGNC:2646
   Note: NOTES: omega oxidation of docosanoic acid in rat liver microsomes,showing two possible pathways

1149. transport of w-hydroxydocosanoic acid by diffusion
   22-hydroxydocosanoate [endoplasmic reticulum] → 22-hydroxydocosanoate [cytoplasm]
   Note: NOTES: free fatty acids transported by simple diffusion, fatty acid transport proteins may be involved. Depends on the physiological concentration of these fatty acids.

1150. fatty acid omega oxidation(w-OHC22-->C22DC)c
   22-hydroxydocosanoate → docosanedioicacid  (cytoplasm)
   Genes: HGNC:253 and HGNC:403
   Note: NOTES: one proton was added to the product for elemental and charge balancing.

1151. transport of w-hydroxydocosanoic acid by diffusion
   22-hydroxydocosanoate [cytoplasm] → 22-hydroxydocosanoate [endoplasmic reticulum]
   Note: NOTES: free fatty acids transported by simple diffusion, fatty acid transport proteins may be involved. Depends on the physiological concentration of these fatty acids.

1152. fatty acid omega oxidation(MC10-->w-OHMC10)er
   decanoate → w-hydroxydecanoicacid  (endoplasmic reticulum)
   Genes: HGNC:2645 and HGNC:2646

1153. transport of w-hydroxydecanoic acid by diffusion
   w-hydroxydecanoicacid [endoplasmic reticulum] → w-hydroxydecanoicacid [cytoplasm]
   Note: NOTES: free fatty acids transported by simple diffusion, fatty acid transport proteins may be involved. Depends on the physiological concentration of these fatty acids.

1154. fatty acid omega oxidation(w-OHMC10-->DC10)c
   w-hydroxydecanoicacid → sebacic acid  (cytoplasm)
   Genes: HGNC:253 and HGNC:403
   Note: NOTES: The extra one proton was obtained in the product, from the aldehyde form of the omega-hydroxy decanoic acid (i.e. An intermediate not shown in this reaction). This was done in-order to balance the reaction and also to obtain the dicarboxylic form of the decanoic acid.

1155. transport of w-hydroxydecanoic acid by diffusion
   w-hydroxydecanoicacid [cytoplasm] → w-hydroxydecanoicacid [endoplasmic reticulum]
   Note: NOTES: free fatty acids transported by simple diffusion, fatty acid transport proteins may be involved. Depends on the physiological concentration of these fatty acids.

1156. transport of Decanoate (n-C10:0) into the cell by diffusion
   decanoate [extracellular space] → decanoate [cytoplasm]
   Genes: HGNC:10996
   Note: NOTES: simple diffusion of fatty acids freely across membranes

1157. transport of Decanoate (n-C10:0) into the E.R. by diffusion
   decanoate [cytoplasm] → decanoate [endoplasmic reticulum]
   Note: NOTES: simple diffusion of fatty acids freely across membranes

1158. transport of Decanoate (n-C10:0) into the E.R. by diffusion
   decanoate [endoplasmic reticulum] → decanoate [cytoplasm]
   Note: NOTES: simple diffusion of fatty acids freely across membranes

1159. transport of Decanoate (n-C10:0) into the cell by diffusion
   decanoate [cytoplasm] → decanoate [extracellular space]
   Genes: HGNC:10996
   Note: NOTES: simple diffusion of fatty acids freely across membranes

1160. uptake of docosanoic acid by cells by diffusion
   behenate [extracellular space] → behenate [cytoplasm]
   Note: NOTES: free fatty acids transported by simple diffusion, fatty acid transport proteins may be involved. Depends on the physiological concentration of these fatty acids.

1161. transport of docosanoic acid by diffusion
   behenate [cytoplasm] → behenate [endoplasmic reticulum]
   Note: NOTES: free fatty acids transported by simple diffusion, fatty acid transport proteins may be involved. Depends on the physiological concentration of these fatty acids.

1162. transport of docosanoic acid by diffusion
   behenate [endoplasmic reticulum] → behenate [cytoplasm]
   Note: NOTES: free fatty acids transported by simple diffusion, fatty acid transport proteins may be involved. Depends on the physiological concentration of these fatty acids.

1163. uptake of docosanoic acid by cells by diffusion
   behenate [cytoplasm] → behenate [extracellular space]
   Note: NOTES: free fatty acids transported by simple diffusion, fatty acid transport proteins may be involved. Depends on the physiological concentration of these fatty acids.

Boundary reactions, cytoplasm, leaves the system: trans-oct-2-enoyl-CoA; trans-dodec-2-enoyl-CoA(4-); (2-trans,4-cis)-deca-2,4-dienoyl-CoA; oleoyl-CoA(4-); trans-tetradec-2-enoyl-CoA(4-).

Boundary reactions, extracellular space, leaves the system: decanoate.

Boundary reactions, cytoplasm, enters the system: trans-oct-2-enoyl-CoA; trans-dodec-2-enoyl-CoA(4-); (2-trans,4-cis)-deca-2,4-dienoyl-CoA; oleoyl-CoA(4-); trans-tetradec-2-enoyl-CoA(4-).

Boundary reactions, extracellular space, enters the system: decanoate.